Tyrosine metabolism in Anaplasma marginale (strain St. Maries)
Subsystem of Path2Models BMID000000141665, a genome-scale metabolic model of Anaplasma marginale (strain St. Maries). It holds 4 reactions and 3 genes.
The model assigns no subsystems; reactions are grouped by the KEGG pathway of their KEGG reaction, so a group may be only a fragment of its pathway. Arrows are two-way because the pipeline did not curate directions.

reaction | equation | compartment | EC | gene rule | PMID
MNXR32524_i: L-tyrosine:2-oxoglutarate aminotransferase | 2-oxoglutarate + L-tyrosine zwitterion <=> 3-(4-hydroxyphenyl)pyruvate + L-glutamate | intracellular | 2.6.1.1, 2.6.1.5, 2.6.1.57, 2.6.1.9 | AM514 or AM515 | -
MNXR14134_i: L-Tyrosine:oxygen oxidoreductase (deaminating) | H(+) + H2O + dioxygen + L-tyrosine zwitterion <=> H(+) + NH4(+) + 3-(4-hydroxyphenyl)pyruvate + hydrogen peroxide | intracellular | 1.4.3.2 | AM514 or AM515 | -
MNXR18726_i: L-tyrosine:pyruvate aminotransferase | pyruvate + L-tyrosine zwitterion <=> 3-(4-hydroxyphenyl)pyruvate + L-alanine zwitterion | intracellular | 2.6.1.58 | AM514 or AM515 | -
MNXR41372_i: R03943 | H(+) + S-adenosyl-L-homocysteine + Hordenine <=> S-adenosyl-L-methionine + N-methyltyraminium | intracellular | 2.1.1.- | AM499 | -